CEN.PK113-7D (cdanielmachado/yeast_36_strains): Fatty Acid Degradation
Organism: Saccharomyces cerevisiae S288C
35 reactions and 10 genes.
The model file names no subsystems; reactions are grouped by the subsystem or pathway that their identifiers have in BiGG, VMH, KEGG or MetaCyc, so a group may be only a fragment of its pathway.

1. Acyl CoA oxidase  decanoyl CoA   peroxisomal
   Decanoyl-CoA (n-C10:0CoA) + O2 => Trans-Dec-2-enoyl-CoA + Hydrogen peroxide  (peroxisome/glyoxysome)
   Genes: POX1

2. 3 hydroxyacyl CoA dehydratase  3 hydroxydecanoyl CoA   peroxisomal, EC 4.2.1.17, 4.2.1.74
   (S)-3-Hydroxydecanoyl-CoA <=> Trans-Dec-2-enoyl-CoA + H2O  (peroxisome/glyoxysome)
   Genes: FOX2

3. Acyl CoA oxidase  dodecanoyl CoA   peroxisomal
   Dodecanoyl-CoA (n-C12:0CoA) + O2 => Trans-Dodec-2-enoyl-CoA + Hydrogen peroxide  (peroxisome/glyoxysome)
   Genes: POX1

4. 3 hydroxyacyl CoA dehydratase  3 hydroxydodecanoyl CoA   peroxisomal, EC 4.2.1.17, 4.2.1.74
   (S)-3-Hydroxydodecanoyl-CoA <=> Trans-Dodec-2-enoyl-CoA + H2O  (peroxisome/glyoxysome)
   Genes: FOX2

5. Acyl CpA oxidase  tetradecanoyl CoA   peroxisomal
   O2 + Tetradecanoyl-CoA (n-C14:0CoA) => Hydrogen peroxide + Trans-Tetradec-2-enoyl-CoA  (peroxisome/glyoxysome)
   Genes: POX1

6. 3 hydroxyacyl CoA dehydratase  3 hydroxytetradecanoyl CoA   peroxisomal, EC 4.2.1.17, 4.2.1.74
   (S)-3-Hydroxytetradecanoyl-CoA <=> H2O + Trans-Tetradec-2-enoyl-CoA  (peroxisome/glyoxysome)
   Genes: FOX2

7. Acyl CoA oxidase  hexacanoyl CoA   peroxisomal
   Hexacosanoyl CoA n C260CoA + O2 => Hydrogen peroxide + Trans Hexacos 2 enoyl CoA  (peroxisome/glyoxysome)
   Genes: POX1

8. 3 hydroxyacyl CoA dehydratase  3 hydroxyhexacosyl CoA   peroxisomal, EC 4.2.1.17
   H2O + Trans Hexacos 2 enoyl CoA <=> S 3 Hydroxyhexacosyl CoA  (peroxisome/glyoxysome)
   Genes: FOX2

9. 3 hydroxyacyl CoA dehydrogenase  3 oxohexacosyl CoA   peroxisomal, EC 1.1.1.35
   S 3 Hydroxyhexacosyl CoA + Nicotinamide adenine dinucleotide <=> 3 Oxohexacosyl CoA + H+ + Nicotinamide adenine dinucleotide - reduced  (peroxisome/glyoxysome)
   Genes: FOX2

10. Fatty acid  CoA ligase  tetradecanoate
   ATP + Coenzyme A + Tetradecanoate (n-C14:0) <=> AMP + Diphosphate + Tetradecanoyl-CoA (n-C14:0CoA)  (cytosol)
   Genes: FAA3 or FAA1 or FAA4

11. Fatty acid oxidation
   6 Coenzyme A + 6 H2O + 6 Nicotinamide adenine dinucleotide + Nicotinamide adenine dinucleotide phosphate - reduced + 6 O2 + Tetradecenoyl-CoA (n-C14:1CoA) => 7 Acetyl-CoA + 6 Hydrogen peroxide + 5 H+ + 6 Nicotinamide adenine dinucleotide - reduced + Nicotinamide adenine dinucleotide phosphate  (peroxisome/glyoxysome)
   Genes: (POX1 and FOX2 and DCI1 and POT1 and SPS19) or (POX1 and FOX2 and ECI1 and POT1 and SPS19) or (POX1 and FOX2 and DCI1 and ECI1 and POT1 and SPS19)

12. Fatty acid oxidation
   6 Coenzyme A + 6 H2O + 6 Nicotinamide adenine dinucleotide + 5 O2 + Tetradecenoyl-CoA (n-C14:1CoA) => 7 Acetyl-CoA + 5 Hydrogen peroxide + 6 H+ + 6 Nicotinamide adenine dinucleotide - reduced  (peroxisome/glyoxysome)
   Genes: (POT1 and ECI1 and FOX2 and POX1) or (POT1 and DCI1 and FOX2 and POX1)

13. Fatty acid oxidation
   7 Coenzyme A + 7 H2O + Hexadecenoyl-CoA (n-C16:1CoA) + 7 Nicotinamide adenine dinucleotide + Nicotinamide adenine dinucleotide phosphate - reduced + 7 O2 => 8 Acetyl-CoA + 7 Hydrogen peroxide + 6 H+ + 7 Nicotinamide adenine dinucleotide - reduced + Nicotinamide adenine dinucleotide phosphate  (peroxisome/glyoxysome)
   Genes: (POX1 and FOX2 and DCI1 and POT1 and SPS19) or (POX1 and FOX2 and ECI1 and POT1 and SPS19) or (POX1 and FOX2 and DCI1 and ECI1 and POT1 and SPS19)

14. Fatty acid oxidation
   7 Coenzyme A + 7 H2O + Hexadecenoyl-CoA (n-C16:1CoA) + 7 Nicotinamide adenine dinucleotide + 6 O2 => 8 Acetyl-CoA + 6 Hydrogen peroxide + 7 H+ + 7 Nicotinamide adenine dinucleotide - reduced  (peroxisome/glyoxysome)
   Genes: (POT1 and ECI1 and FOX2 and POX1) or (POT1 and DCI1 and FOX2 and POX1)

15. Fatty acid oxidation
   8 Coenzyme A + 8 H2O + 8 Nicotinamide adenine dinucleotide + Nicotinamide adenine dinucleotide phosphate - reduced + 8 O2 + Octadecenoyl-CoA (n-C18:1CoA) => 9 Acetyl-CoA + 8 Hydrogen peroxide + 7 H+ + 8 Nicotinamide adenine dinucleotide - reduced + Nicotinamide adenine dinucleotide phosphate  (peroxisome/glyoxysome)
   Genes: (POX1 and FOX2 and DCI1 and POT1 and SPS19) or (POX1 and FOX2 and ECI1 and POT1 and SPS19) or (POX1 and FOX2 and DCI1 and ECI1 and POT1 and SPS19)

16. Fatty acid oxidation
   8 Coenzyme A + 8 H2O + 8 Nicotinamide adenine dinucleotide + 7 O2 + Octadecenoyl-CoA (n-C18:1CoA) => 9 Acetyl-CoA + 7 Hydrogen peroxide + 8 H+ + 8 Nicotinamide adenine dinucleotide - reduced  (peroxisome/glyoxysome)
   Genes: (POT1 and ECI1 and FOX2 and POX1) or (POT1 and DCI1 and FOX2 and POX1)

17. Fatty acid oxidation
   8 Coenzyme A + 8 H2O + 8 Nicotinamide adenine dinucleotide + 2 Nicotinamide adenine dinucleotide phosphate - reduced + 8 O2 + Octadecynoyl CoA n C182CoA => 9 Acetyl-CoA + 8 Hydrogen peroxide + 6 H+ + 8 Nicotinamide adenine dinucleotide - reduced + 2 Nicotinamide adenine dinucleotide phosphate  (peroxisome/glyoxysome)
   Genes: (POX1 and FOX2 and ECI1 and POT1 and SPS19) or (POX1 and FOX2 and DCI1 and POT1 and SPS19) or (POX1 and FOX2 and DCI1 and ECI1 and POT1 and SPS19)

18. Fatty acid oxidation
   8 Coenzyme A + 8 H2O + 8 Nicotinamide adenine dinucleotide + Nicotinamide adenine dinucleotide phosphate - reduced + 7 O2 + Octadecynoyl CoA n C182CoA => 9 Acetyl-CoA + 7 Hydrogen peroxide + 7 H+ + 8 Nicotinamide adenine dinucleotide - reduced + Nicotinamide adenine dinucleotide phosphate  (peroxisome/glyoxysome)
   Genes: (POX1 and FOX2 and ECI1 and POT1 and SPS19) or (POX1 and FOX2 and DCI1 and POT1 and SPS19)

19. Fatty acid oxidation
   8 Coenzyme A + 8 H2O + 8 Nicotinamide adenine dinucleotide + 6 O2 + Octadecynoyl CoA n C182CoA => 9 Acetyl-CoA + 6 Hydrogen peroxide + 8 H+ + 8 Nicotinamide adenine dinucleotide - reduced  (peroxisome/glyoxysome)
   Genes: (POT1 and ECI1 and FOX2 and POX1) or (POT1 and DCI1 and FOX2 and POX1)

20. Fatty acid oxidation  tetradecansoyl CoA   peroxisomal
   3 Coenzyme A + 3 H2O + 3 Nicotinamide adenine dinucleotide + 3 O2 + Tetracosanoyl CoA n C240CoA => 3 Acetyl-CoA + 3 Hydrogen peroxide + 3 H+ + 3 Nicotinamide adenine dinucleotide - reduced + Stearoyl-CoA (n-C18:0CoA)  (peroxisome/glyoxysome)
   Genes: POT1 and FOX2 and POX1

21. Acyl CoA oxidase  octadecanoyl CoA   peroxisomal
   O2 + Stearoyl-CoA (n-C18:0CoA) => Hydrogen peroxide + Trans-Octadec-2-enoyl-CoA  (peroxisome/glyoxysome)
   Genes: POX1

22. 3 hydroxyacyl CoA dehydratase  3 hydroxyoctadecanoyl CoA   peroxisomal, EC 4.2.1.134, 4.2.1.17
   (S)-3-Hydroxyoctadecanoyl-CoA <=> H2O + Trans-Octadec-2-enoyl-CoA  (peroxisome/glyoxysome)
   Genes: FOX2

23. Peroxisomal acyl CoA thioesterase, EC 3.1.2.2
   H2O + Stearoyl-CoA (n-C18:0CoA) => Coenzyme A + H+ + Octadecanoate (n-C18:0)  (peroxisome/glyoxysome)
   Genes: TES1

24. Fatty acid oxidation  octanoyl CoA   peroxisomal
   3 Coenzyme A + 3 H2O + 3 Nicotinamide adenine dinucleotide + 3 O2 + Octanoyl-CoA (n-C8:0CoA) => 4 Acetyl-CoA + 3 Hydrogen peroxide + 3 H+ + 3 Nicotinamide adenine dinucleotide - reduced  (peroxisome/glyoxysome)
   Genes: POT1 and FOX2 and POX1

25. 3 hydroxyacyl CoA dehydrogenase  3 oxodecanoyl CoA   peroxisomal, EC 1.1.1.211, 1.1.1.35
   3-Oxodecanoyl-CoA + H+ + Nicotinamide adenine dinucleotide - reduced <=> (S)-3-Hydroxydecanoyl-CoA + Nicotinamide adenine dinucleotide  (peroxisome/glyoxysome)
   Genes: FOX2

26. 3 hydroxyacyl CoA dehydrogenase  3 oxodecanoyl CoA   peroxisomal, EC 1.1.1.211, 1.1.1.35
   3-Oxododecanoyl-CoA + H+ + Nicotinamide adenine dinucleotide - reduced <=> (S)-3-Hydroxydodecanoyl-CoA + Nicotinamide adenine dinucleotide  (peroxisome/glyoxysome)
   Genes: FOX2

27. 3 Hydroxyacyl CoA dehydrogenase  3 oxotetradecanoyl CoA   peroxisomal, EC 1.1.1.211, 1.1.1.35
   3-Oxotetradecanoyl-CoA + H+ + Nicotinamide adenine dinucleotide - reduced <=> (S)-3-Hydroxytetradecanoyl-CoA + Nicotinamide adenine dinucleotide  (peroxisome/glyoxysome)
   Genes: FOX2

28. 3 hydroxyacyl CoA dehydrogenase  3 oxohexadecanoyl CoA   peroxisomal, EC 1.1.1.211, 1.1.1.35
   3-Oxohexadecanoyl-CoA + H+ + Nicotinamide adenine dinucleotide - reduced <=> (S)-3-Hydroxyhexadecanoyl-CoA + Nicotinamide adenine dinucleotide  (peroxisome/glyoxysome)
   Genes: FOX2

29. 3 hydroxyacyl CoA dehydratase  3 hydroxyhexadecanoyl CoA   peroxisomal, EC 4.2.1.17, 4.2.1.74
   (S)-3-Hydroxyhexadecanoyl-CoA <=> H2O + Trans-Hexadec-2-enoyl-CoA  (peroxisome/glyoxysome)
   Genes: FOX2

30. 3 hydroxyacyl CoA dehydrogenase  3 oxooctadecanoyl CoA   peroxisomal, EC 1.1.1.35
   3-Oxooctadecanoyl-CoA + H+ + Nicotinamide adenine dinucleotide - reduced <=> (S)-3-Hydroxyoctadecanoyl-CoA + Nicotinamide adenine dinucleotide  (peroxisome/glyoxysome)
   Genes: FOX2

31. Peroxisomal acyl CoA thioesterase, EC 3.1.2.2
   Decanoyl-CoA (n-C10:0CoA) + H2O => Coenzyme A + Decanoate (n-C10:0) + H+  (peroxisome/glyoxysome)
   Genes: TES1

32. Peroxisomal acyl CoA thioesterase, EC 3.1.2.2
   Dodecanoyl-CoA (n-C12:0CoA) + H2O => Coenzyme A + Dodecanoate (n-C12:0) + H+  (peroxisome/glyoxysome)
   Genes: TES1

33. Peroxisomal acyl CoA thioesterase
   H2O + Tetracosanoyl CoA n C240CoA => Coenzyme A + H+ + Tetracosanoate n C240  (peroxisome/glyoxysome)
   Genes: TES1

34. Peroxisomal acyl CoA thioesterase, EC 3.1.2.2
   H2O + Tetradecanoyl-CoA (n-C14:0CoA) => Coenzyme A + H+ + Tetradecanoate (n-C14:0)  (peroxisome/glyoxysome)
   Genes: TES1

35. Peroxisomal acyl CoA thioesterase
   H2O + Octanoyl-CoA (n-C8:0CoA) => Coenzyme A + H+ + Octanoate (n-C8:0)  (peroxisome/glyoxysome)
   Genes: TES1

Genes: POX1, FOX2, FAA3, FAA1, FAA4, DCI1, POT1, SPS19, ECI1, TES1